One subsystem of EbieneusiH348 (maureencarey/paradigm), a genome-scale metabolic model of an organism or community that the file does not name: 5 reactions and 7 genes.
The model file names no subsystems; reactions are grouped by the subsystem or pathway that their identifiers have in BiGG, VMH, KEGG or MetaCyc, so a group may be only a fragment of its pathway.

reaction | equation | compartment | EC | gene rule | PMID
Nucleoside-diphosphate kinase (ATP dIDP) | ATP + DIDP; 2'-deoxyinosine-5'-diphosphate(3-) → ADP + DITP(4-) | cytoplasm | 2.7.4.6 | EBI_24673-t26_1-p1 | -
IDP-apyrase | H2O + IDP → H+ + IMP + Phosphate | cytoplasm | 3.6.1.64, 3.6.1.6, 3.6.1.5 | EBI_25443-t26_1-p1 | -
Nucleoside-diphosphatase (IDP), extracellular | H2O + IDP → H+ + IMP + Phosphate | extracellular | 3.6.1.64, 3.6.1.6, 3.6.1.5 | EBI_24872 | -
Dinucleosidetriphosphatase | P1,P3-Bis(5'-adenosyl) triphosphate + H2O → ADP + AMP + 2 H+ | cytoplasm | 3.6.1.29 | EBI_26311 or EBI_27573 or EBI_26358 or EBI_26571 | -
Nucleoside-diphosphatase (GDP), extracellular | GDP + H2O → GMP + H+ + Phosphate | extracellular | 3.6.1.6, 3.6.1.5, 3.6.1.42 | - | -

Genes: EBI_24673-t26_1-p1, EBI_25443-t26_1-p1, EBI_24872, EBI_26311, EBI_27573, EBI_26358, EBI_26571

Subsystem: Nucleotides